pentosephosphatepathway(partial) in an organism or community that the file does not name
Subsystem of PlantCoreMetabolism v1.3.0 (cropsinsilico/tissue-specific-FBA-models), a genome-scale metabolic model of an organism or community that the file does not name. It holds 4 reactions and 9 genes.

reaction | equation | compartment | EC | gene rule | PMID
RIBULP3EPIM-RXN:ribulose phosphate 3-epimerase | RIBULOSE-5P <=> XYLULOSE-5-PHOSPHATE | plastid | 5.1.3.1 | Glyma.19G088400 or Glyma.05G025300 or Glyma.17G101700 or Glyma.16G059000 | -
1TRANSKETO-RXN:Transketolase | D-SEDOHEPTULOSE-7-P + Glyceraldehyde3-phosphate <=> RIBOSE_5P + XYLULOSE-5-PHOSPHATE | plastid | 2.2.1.1 | Glyma.03G027500 or Glyma.10G293500 or Glyma.20G243500 or Glyma.11G118700 or Glyma.01G120200 | -
2TRANSKETO-RXN:Transketolase | XYLULOSE-5-PHOSPHATE + ERYTHROSE-4P <=> FRUCTOSE-6P + Glyceraldehyde3-phosphate | plastid | 2.2.1.1 | - | -
RIBULP3EPIM-RXN:ribulose phosphate 3-epimerase | RIBULOSE-5P <=> XYLULOSE-5-PHOSPHATE | cytoplasm | 5.1.3.1 | Glyma.19G088400 or Glyma.05G025300 or Glyma.17G101700 or Glyma.16G059000 | -